Organism: Bos taurus
Category: Metabolite Pathway / Metabolic
Propagated by homology from SMP0033001

Summary:
A triglyceride (TG, triacylglycerol, TAG, or triacylglyceride) is an ester derived from glycerol and three fatty acids. Triglycerides are the main constituents of body fat in humans and other animals, as well as vegetable fat. They are also present in the blood to enable the bidirectional transference of adipose fat and blood glucose from the liver, and are a major component of human skin oils. (Wikipedia) De novo biosynthesis of triglycerides is also known as the phosphatidic acid pathway, and it is mainly associated with the liver and adipose tissue. All membrane-localized enzymes are coloured dark green in the image. First, dihydroxyacetone phosphate (or glycerone phosphate) from glycolysis is used by the cytosolic enzyme glycerol-3-phosphate dehydrogenase [NAD(+)] to synthesize sn-glycerol 3-phosphate. Second, the mitochondrial outer membrane enzyme glycerol-3-phosphate acyltransferase esterifies an acyl-group to the sn-1 position of sn-glycerol 3-phosphate to form 1-acyl-sn-glycerol 3-phosphate (lysophosphatidic acid or LPA). The next three steps are localized to the endoplasmic reticulum membrane. The enzyme 1-acyl-sn-glycerol-3-phosphate acyltransferase converts LPA into phosphatidic acid (1,2-diacyl-sn-glycerol 3-phosphate) by esterifying an acyl-group to the sn-2 position of the glycerol backbone. Next, magnesium-dependent phosphatidate phosphatase catalyzes the conversion of phosphatidic acid into diacylglycerol. Last, the enzyme diacylglycerol O-acyltransferase synthesizes triacylglycerol from diacylglycerol and a fatty acyl-CoA.

Reactions among these elements:
1. Dihydroxyacetone phosphate + NADH => Glycerol 3-phosphate + NAD; catalyst: Glycerol-3-phosphate dehydrogenase [NAD(+)], cytoplasmic (GPD1)
2. Stearoyl-CoA + Glycerol 3-phosphate => Coenzyme A + LysoPA(18:0/0:0); catalyst: Glycerol-3-phosphate acyltransferase (GNPAT), glycerol-3-phosphate acyltransferase
3. LysoPA(18:0/0:0) + Dihomo-γ-Linolenoyl-CoA => Coenzyme A + PA(18:0/20:3(8Z,11Z,14Z)); catalyst: 1-Acyl-sn-glycerol-3-phosphate acyltransferase (AGPAT1)
4. PA(18:0/20:3(8Z,11Z,14Z)) + Water => DG(18:0/20:3(8Z,11Z,14Z)/0:0) + Phosphate; catalyst: Phosphatidate phosphatase
5. DG(18:0/20:3(8Z,11Z,14Z)/0:0) + Meadoyl-CoA => TG(18:0/20:3(8Z,11Z,14Z)/20:3(5Z,8Z,11Z)) + Coenzyme A; catalyst: Diacylglycerol O-acyltransferase

Proteins:
Glycerol-3-phosphate dehydrogenase [NAD(+)], cytoplasmic (GPD1, Q5EA88)

Metabolites:
Coenzyme A; DG(18:0/20:3(8Z,11Z,14Z)/0:0); Dihomo-γ-Linolenoyl-CoA; Dihydroxyacetone phosphate; Glycerol 3-phosphate; Hydrogen Ion; LysoPA(18:0/0:0); Meadoyl-CoA; NAD; NADH; PA(18:0/20:3(8Z,11Z,14Z)); Phosphate; Stearoyl-CoA; TG(18:0/20:3(8Z,11Z,14Z)/20:3(5Z,8Z,11Z)); Water

References:
PMID 16305752, PMID 16276094, PMID 11860120, PMID 19393038, PMID 11827942, PMID 12077321

Pathway: De Novo Triacylglycerol Biosynthesis TG(18:0/20:3(8Z,11Z,14Z)/20:3(5Z,8Z,11Z)) (SMP0159390, PW161059)